L-tyrosine biosynthesis I in an organism or community that the file does not name
Subsystem of GCF_000203855.3_ASM20385v3_genomic (zimmmermann-kogadeeva-group/GEMsembler), a genome-scale metabolic model of an organism or community that the file does not name. It holds 4 reactions and 4 genes.

1. L-Tryptophan:2-oxoglutarate aminotransferase, EC 2.6.1.1, 2.6.1.57, 2.6.1.27
   2-Oxoglutarate + L-Tryptophan ⇌ L-Glutamate + Indolepyruvate  (cytosol)
   Genes: NC_004567.2_1578273_1579436 or NC_004567.2_2383641_2384723 or NC_004567.2_1165573_1164500

2. 5-Hydroxy-L-tryptophan:2-oxoglutarate aminotransferase, EC 2.6.1.1, 2.6.1.57, 2.6.1.27
   2-Oxoglutarate + 5-Hydroxy-L-tryptophan ⇌ L-Glutamate + 5-Hydroxyindolepyruvate  (cytosol)
   Genes: NC_004567.2_1578273_1579436 or NC_004567.2_2383641_2384723 or NC_004567.2_1165573_1164500

3. Chorismate pyruvatemutase, EC 5.4.99.5
   Chorismate → Prephenate  (cytosol)

4. Prephenate:NAD+ oxidoreductase(decarboxylating), EC 1.3.1.12
   NAD + Prephenate → CO2 + NADH + p-hydroxyphenylpyruvate  (cytosol)
   Genes: NC_004567.2_1835237_1834218